SRR9205642.asm1 (Gibbons-Lab/2021_microbiome_course_data): Transport of unknown mechanism
Organism: an organism or community that the file does not name
3 reactions.
The model file names no subsystems; reactions are grouped by the subsystem or pathway that their identifiers have in BiGG, VMH, KEGG or MetaCyc, so a group may be only a fragment of its pathway.

1. Release of biotin across the basolatral membrane (BTNTe)
   Biotin [cytosol] ⇌ Biotin [extracellular space]

2. HAMt
   Hydroxylamine [extracellular space] → Hydroxylamine [cytosol]

3. IBTOLt
   Isobutanol [cytosol] → Isobutanol [extracellular space]